CMP-8-amino-3,8-dideoxy-D-manno-octulosonate biosynthesis in an organism or community that the file does not name
Subsystem of 382_genome (pavan-kumar-s/community_modelling), a genome-scale metabolic model of an organism or community that the file does not name. It holds 3 reactions and 5 genes.

- D-Arabinose5-phosphate <-> D-Ribulose5-phosphate in the cytosol. D-arabinose-5-phosphate aldose-ketose-isomerase (EC 5.3.1.13), encoded by NODE_1_1612698_1613678 or NODE_1_1886243_1887157 or NODE_1_1313719_1314648.
- H2O + Phosphoenolpyruvate + D-Arabinose5-phosphate -> Phosphate + 3-Deoxy-D-manno-octulosonate8-phosphate in the cytosol. phosphoenolpyruvate:D-arabinose-5-phosphate C-(1-carboxyvinyl)transferase (phosphate-hydrolysing, 2-carboxy-2-oxoethyl-forming) (EC 2.5.1.55, 4.1.2.16), encoded by NODE_2_421261_422109.
- H2O + 3-Deoxy-D-manno-octulosonate8-phosphate -> Phosphate + KDO in the cytosol. 3-Deoxy-D-manno-octulosonate-8-phosphate 8-phosphohydrolase (EC 3.1.3.45), encoded by NODE_1_1887202_1887765.